Alternate Carbon Metabolism in Corynebacterium kroppenstedtii DSM 44385
Subsystem of KBase model GCF_000023145.1, a genome-scale metabolic model of Corynebacterium kroppenstedtii DSM 44385. It holds 5 reactions and 3 genes.
The model file names no subsystems; reactions are grouped by the subsystem or pathway that their identifiers have in BiGG, VMH, KEGG or MetaCyc, so a group may be only a fragment of its pathway.

1. Arbutin 6-phosphate glucohydrolase, EC 3.2.1.86
   H2O + Arbutin-6P <-> D-glucose-6-phosphate + Quinol  (cytosol)
   Genes: CKROP_RS08785

2. Glycolate oxidase
   Glycolate + Ubiquinone-8 <-> Glyoxalate + Ubiquinol-8  (cytosol)
   Genes: CKROP_RS05010

3. Glycolate oxidase
   Glycolate + Menaquinone 8 -> Glyoxalate + Menaquinol 8  (cytosol)
   Genes: CKROP_RS05010

4. Glycolate oxidase
   Glycolate + 2-Demethylmenaquinone 8 -> Glyoxalate + 2-Demethylmenaquinol 8  (cytosol)
   Genes: CKROP_RS05010

5. Amylomaltase (maltohexaose), EC 2.4.1.25
   Maltose + Maltohexaose <-> D-Glucose + Maltoheptaose  (cytosol)
   Genes: malQ [CKROP_RS06585]